AGORA2 Bifidobacterium longum subsp longum KACC 91563: Unassigned
Organism: Bifidobacterium longum subsp longum KACC 91563
3 reactions and 4 genes.

1. ATP:(R)-Glycerate 3-Phosphotransferase Ec:2.7.1.31 (r0339)
   ATP + D-glycerate -> 3-Phospho-D-glycerate + ADP + proton  (cytosol)
   Genes: (BLNIAS_RS05345 or WP_041473717.1) or BLNIAS_RS05840

2. Isocitrate:NADP+ Oxidoreductase (Decarboxylating) Ec:1.1.1.42 (r0422)
   Isocitrate + Nicotinamide adenine dinucleotide phosphate <-> oxalatosuccinate(3-) + proton + Nicotinamide adenine dinucleotide phosphate - reduced  (cytosol)
   Genes: BLNIAS_RS04315

3. Oxalosuccinate:NADP+ Oxidoreductase (Decarboxylating) Ec:1.1.1.42 (r0082)
   oxalatosuccinate(3-) + proton -> 2-Oxoglutarate + Carbon dioxide  (cytosol)
   Genes: BLNIAS_RS04315